One subsystem of bin_041 (David-Lee86/min-com-choc), a genome-scale metabolic model of an organism or community that the file does not name: 6 reactions and 20 genes.

reaction | equation | compartment | EC | gene rule | PMID
beta-D-Glucose 6-phosphate ketol-isomerase | α-D-glucose 6-phosphate ⇌ β-D-fructofuranose 6-phosphate | cytosol | - | - | -
D-fructose-6-phosphate amidotransferase | β-D-fructofuranose 6-phosphate + L-glutamine ⇌ D-glucosamine 6-phosphate + L-glutamate | cytosol | - | (bin_041_contig1130_3630_4235_-) or (bin_041_contig297_925_1623_+) or (bin_041_contig437_1146_1316_+) or (bin_041_contig297_2122_2355_+) or (bin_041_contig1130_2993_3583_-) or (bin_041_contig297_1650_1964_+) or (bin_041_contig437_2814_2972_+) or (bin_041_contig297_611_934_+) or (bin_041_contig437_1397_1771_+) or (bin_041_contig437_1902_2600_+) or (bin_041_contig1130_4283_4540_-) | -
Acetyl-CoA:D-glucosamine-6-phosphate N-acetyltransferase | D-glucosamine 6-phosphate + acetyl-CoA → N-acetyl-D-glucosamine 6-phosphate + H+ + CoA | cytosol | - | - | -
N-Acetyl-D-glucosamine 1-phosphate 1,6-phosphomutase | N-acetyl-D-glucosamine 6-phosphate → N-acetyl-α-D-glucosamine 1-phosphate | cytosol | - | bin_041_contig1056_2615_4243_- | -
UTP:N-acetyl-alpha-D-glucosamine-1-phosphate uridylyltransferase | UTP + N-acetyl-α-D-glucosamine 1-phosphate + H+ → UDP-N-acetyl-α-D-glucosamine + diphosphate | cytosol | - | (bin_041_contig422_469_738_-) or (bin_041_contig487_3603_4520_-) | -
ATP:D-glucose 6-phosphotransferase | D-glucopyranose + ATP → D-glucopyranose 6-phosphate + ADP + H+ | cytosol | - | (bin_041_contig787_2073_2534_+) or (bin_041_contig1263_601_1866_-) or (bin_041_contig558_3424_4041_+) or (bin_041_contig430_500_895_-) or (bin_041_contig558_2411_3427_+) or (bin_041_contig901_5339_5764_+) | -

Subsystem: UDP-N-acetyl-D-glucosamine biosynthesis II